ATP-driven transport in an organism or community that the file does not name
Subsystem of bin_38 (hariszaf/microbetag), a genome-scale metabolic model of an organism or community that the file does not name. It holds 10 reactions and 2 genes.
The model file names no subsystems; reactions are grouped by the subsystem or pathway that their identifiers have in BiGG, VMH, KEGG or MetaCyc, so a group may be only a fragment of its pathway.

reaction | equation | compartment | EC | gene rule | PMID
ARGabc: L-arginine transport via ABC system | L-Arginine [extracellular space] + ATP [cytosol] + H2O [cytosol] -> ADP [cytosol] + L-Arginine [cytosol] + H+ [cytosol] + Phosphate [cytosol] | several | 3.6.3.21 | bin_38_peg_1918 | -
ASNabc: L-asparagine transport via ABC system | L-Asparagine [extracellular space] + ATP [cytosol] + H2O [cytosol] -> ADP [cytosol] + L-Asparagine [cytosol] + H+ [cytosol] + Phosphate [cytosol] | several | - | bin_38_peg_1918 | -
GLYabc: Glycine transport via ABC system | ATP [cytosol] + Glycine [extracellular space] + H2O [cytosol] -> ADP [cytosol] + Glycine [cytosol] + H+ [cytosol] + Phosphate [cytosol] | several | - | bin_38_peg_1918 | -
LYSabc: L-lysine transport via ABC system | ATP [cytosol] + H2O [cytosol] + L-Lysine [extracellular space] -> ADP [cytosol] + H+ [cytosol] + L-Lysine [cytosol] + Phosphate [cytosol] | several | 3.6.3.21 | bin_38_peg_1918 | -
NAabc | ATP [cytosol] + H2O [cytosol] + Sodium [extracellular space] -> ADP [cytosol] + H+ [cytosol] + Sodium [cytosol] + Phosphate [cytosol] | several | - | bin_38_peg_1266 | -
PHEabc | ATP [cytosol] + H2O [cytosol] + L-Phenylalanine [extracellular space] -> ADP [cytosol] + H+ [cytosol] + L-Phenylalanine [cytosol] + Phosphate [cytosol] | several | - | bin_38_peg_1918 | -
SERabc: L-serine transport via ABC system | ATP [cytosol] + H2O [cytosol] + L-Serine [extracellular space] -> ADP [cytosol] + H+ [cytosol] + Phosphate [cytosol] + L-Serine [cytosol] | several | - | bin_38_peg_1918 | -
THRabc: L-threonine transport via ABC system | ATP [cytosol] + H2O [cytosol] + L-Threonine [extracellular space] -> ADP [cytosol] + H+ [cytosol] + Phosphate [cytosol] + L-Threonine [cytosol] | several | - | bin_38_peg_1918 | -
TRPabc | ATP [cytosol] + H2O [cytosol] + L-Tryptophan [extracellular space] -> ADP [cytosol] + H+ [cytosol] + Phosphate [cytosol] + L-Tryptophan [cytosol] | several | - | bin_38_peg_1918 | -
TYRabc | ATP [cytosol] + H2O [cytosol] + L-Tyrosine [extracellular space] -> ADP [cytosol] + H+ [cytosol] + Phosphate [cytosol] + L-Tyrosine [cytosol] | several | - | bin_38_peg_1918 | -

Genes: bin_38_peg_1918, bin_38_peg_1266